One subsystem of E. coli iJR904 (bioasp/meneco-pp), a genome-scale metabolic model of an organism or community that the file does not name: 112 reactions.
The model file names no subsystems; reactions are grouped by the subsystem or pathway that their identifiers have in BiGG, VMH, KEGG or MetaCyc, so a group may be only a fragment of its pathway.

reaction | equation | compartment | EC | gene rule | PMID
2-dehydro-D-gluconate reductase (NADPH) | 2-Dehydro-D-gluconate + H+ + NADPH => NADP+ + D-Gluconate | cytosol | 1.1.1.215 | - | -
5-dehydro-D-gluconate reductase | 5-Dehydro-D-gluconate + H+ + NADPH <=> NADP+ + D-Gluconate | cytosol | 1.1.1, 1.1.1.69 | - | -
Gluconokinase | ATP C10H12N5O13P3 + D-Gluconate => ADP C10H12N5O10P2 + H+ + 6-Phospho-D-gluconate | cytosol | 2.7.1.12 | - | -
3-hydroxycinnamate hydroxylase | 3-hydroxycinnamic acid + H+ + NADH + O2 => 2,3-dihydroxicinnamic acid + H2O + NAD+ | cytosol | 1.14.13.127 | - | -
2,3-dihydroxycinnamate 1,2-dioxygenase | 2,3-dihydroxicinnamic acid + O2 => H+ + 2-hydroxy-6-ketononatrienedioate | cytosol | 1.13.11.16 | - | -
Alpha-amylase | 1,4-alpha-D-glucan => Maltohexaose | cytosol | - | - | -
Amylomaltase (maltohexaose) | Maltose C12H22O11 + Maltohexaose => glc-D + Maltoheptaose | cytosol | 2.4.1.25 | - | -
D-glucose O-acetyltransferase | Acetyl-CoA + glc-D <=> acglc-D + CoA | cytosol | 2.3.1.79 | - | -
Xylose isomerase | glc-D <=> D-Fructose | cytosol | 5.3.1.5 | - | -
Hexokinase (D-fructose:ATP) | ATP C10H12N5O13P3 + D-Fructose => ADP C10H12N5O10P2 + H+ + D-Fructose 6-phosphate | cytosol | 2.7.1.1, 2.7.1.4 | - | -
Allulose 6-phosphate epimerase | Allulose 6-phosphate <=> D-Fructose 6-phosphate | cytosol | 5.1.3, 5.1.3.- | - | -
Mannitol-1-phosphate 5-dehydrogenase | D-Mannitol 1-phosphate + NAD+ <=> H+ + D-Fructose 6-phosphate + NADH | cytosol | 1.1.1.17 | - | -
Mannose-6-phosphate isomerase | D-Mannose 6-phosphate <=> D-Fructose 6-phosphate | cytosol | 5.3.1.8 | - | -
Sorbitol-6-phosphate dehydrogenase | NAD+ + D-Sorbitol 6-phosphate <=> H+ + D-Fructose 6-phosphate + NADH | cytosol | 1.1.1.140 | - | -
Maltodextrin glucosidase (maltoheptaose) | H2O + Maltoheptaose => Maltohexaose + glc-D | cytosol | 3.2.1.20 | - | -
Maltodextrin phosphorylase (maltohexaose) | Maltohexaose + Phosphate <=> D-Glucose 1-phosphate + Maltopentaose | cytosol | 2.4.1.1 | - | -
Maltodextrin phosphorylase (maltopentaose) | Maltopentaose + Phosphate <=> D-Glucose 1-phosphate + Maltotetraose | cytosol | 2.4.1.1 | - | -
Maltodextrin phosphorylase (maltoheptaose) | Maltoheptaose + Phosphate <=> Maltohexaose + D-Glucose 1-phosphate | cytosol | 2.4.1.1 | - | -
UDPglucose--hexose-1-phosphate uridylyltransferase | Alpha-D-Galactose 1-phosphate + UDPglucose <=> D-Glucose 1-phosphate + UDPgalactose | cytosol | 2.7.7.12 | - | -
Amylomaltase (maltotetraose) | Maltose C12H22O11 + Maltotetraose => glc-D + Maltopentaose | cytosol | 2.4.1.25 | - | -
Maltodextrin glucosidase (maltopentaose) | H2O + Maltopentaose => Maltotetraose + glc-D | cytosol | 3.2.1.20, 3.2.1.74 | - | -
Maltodextrin glucosidase (maltotetraose) | H2O + Maltotetraose => Maltotriose C18H32O16 + glc-D | cytosol | - | - | -
Amylomaltase (maltotriose) | Maltose C12H22O11 + Maltotriose C18H32O16 => Maltotetraose + glc-D | cytosol | 2.4.1.25 | - | -
Alpha-amylase (periplasm) | 1,4-alpha-D-glucan => Maltohexaose | periplasm | - | - | -
Arbutin 6-phosphate glucohydrolase | Arbutin 6-phosphate + H2O => D-Glucose 6-phosphate + Hydroquinone | cytosol | 3.2.1.86 | - | -
Fructoselysine phosphate deglycase | Fructoselysine Phosphate + H2O <=> D-Glucose 6-phosphate + lys-L | cytosol | - | - | -
Alpha,alpha-trehalose-phosphate synthase (UDP-forming) | D-Glucose 6-phosphate + UDPglucose => Alpha,alpha'-Trehalose 6-phosphate + H+ + UDP C9H11N2O12P2 | cytosol | 2.4.1.15 | - | -
Trehalose-6-phosphate hydrolase | H2O + Alpha,alpha'-Trehalose 6-phosphate => D-Glucose 6-phosphate + glc-D | cytosol | 3.2.1.122, 3.2.1.93 | - | -
Acetyl-CoA:acetoacetyl-CoA transferase | Acetoacetate + Acetyl-CoA => Acetate + Acetoacetyl-CoA | cytosol | 2.8.3.8, 2.8.3.9 | - | -
N-acetylmuramate 6-phosphate hydrolase | N-acetylmuramate 6-phosphate + H2O => lac-D + N-Acetyl-D-glucosamine 6-phosphate | cytosol | 4.2.1.126 | - | -
N-Acetylneuraminate lyase | N-Acetylneuraminate => Pyruvate + N-Acetyl-D-mannosamine | cytosol | 4.1.3.3 | - | -
N-acetyl-D-mannosamine kinase | N-Acetyl-D-mannosamine + ATP C10H12N5O13P3 => ADP C10H12N5O10P2 + H+ + N-Acetyl-D-mannosamine 6-phosphate | cytosol | 2.7.1.60 | - | -
2-dehydro-3-deoxy-6-phosphogalactonate aldolase | 2-Dehydro-3-deoxy-D-galactonate 6-phosphate <=> Pyruvate + Glyceraldehyde 3-phosphate | cytosol | 4.1.2.21, 4.1.2.55 | - | -
Tagatose-bisphosphate aldolase | tagdp-D <=> Glyceraldehyde 3-phosphate + Dihydroxyacetone phosphate | cytosol | 4.1.2.40 | - | -
Glycerol-3-phosphate dehydrogenase (NADP) | Glycerol 3-phosphate + NADP+ <=> H+ + NADPH + Dihydroxyacetone phosphate | cytosol | 1.1.1.94 | - | -
Methylisocitrate lyase | Methylisocitrate <=> Pyruvate + Succinate | cytosol | 4.1.3.30 | - | -
Propanoyl-CoA: succinate CoA-transferase | Propanoyl-CoA + Succinate => Succinyl-CoA + Propionate (n-C3:0) | cytosol | 2.8.3.1 | - | -
Acetate-CoA ligase (ADP-forming) | ATP C10H12N5O13P3 + CoA + Propionate (n-C3:0) => ADP C10H12N5O10P2 + Propanoyl-CoA + Phosphate | cytosol | 6.2.1.13 | - | -
Adenosine hydrolase | Adenosine + H2O => rib-D + Adenine | cytosol | 3.2.2.1, 3.2.2.7, 3.2.2.8 | - | -
Alcohol dehydrogenase (glycerol) | D-Glyceraldehyde + H+ + NADH <=> NAD+ + Glycerol | cytosol | 1.1.1.21, 1.1.1.72 | - | -
Aldehyde dehydrogenase (propanal, NADP) | H2O + NADP+ + Propanal => 2 H+ + NADPH + Propionate (n-C3:0) | cytosol | - | - | -
Aldehyde dehydrogenase (butanal, NAD) | Butanal C4H8O + H2O + NAD+ => Butyrate (n-C4:0) + 2 H+ + NADH | cytosol | - | - | -
Allose kinase | all-D + ATP C10H12N5O13P3 => ADP C10H12N5O10P2 + H+ + D-Allose 6-phosphate | cytosol | 2.7.1.55 | - | -
Allantoate amidohydrolase | Allantoate + 2 H2O + 2 H+ => (-)-Ureidoglycolate + CO2 + 2 Ammonium | cytosol | 3.5.3.9 | - | -
Ureidoglycolate dehydrogenase | NAD+ + (-)-Ureidoglycolate => H+ + Oxalureate + NADH | cytosol | 1.1.1.154, 1.1.1.350 | - | -
Altronate hydrolase | D-Altronate => 2-Dehydro-3-deoxy-D-gluconate + H2O | cytosol | 4.2.1.7 | - | -
L-arabinose isomerase | arab-L <=> rbl-L | cytosol | 5.3.1.4, 5.3.1.5 | - | -
L-ascorbate 6-phosphate lactonase | L-ascorbate-6-phosphate + H2O => H+ + 3-keto-L-gulonate-6-phosphate | cytosol | 3.1.1, 3.1.1.- | - | -
3-keto-L-gulonate 6-phosphate decarboxylase | 3-keto-L-gulonate-6-phosphate + H+ => CO2 + xu5p-L | cytosol | 4.1.1.85 | - | -
L-xylulose 5-phosphate 3-epimerase | xu5p-L => ru5p-L | cytosol | 5.-.-.-, 5.1.3.22 | - | -
Cinnamate dioxygenase | Trans-Cinnamate + H+ + NADH + O2 => NAD+ + Cis-3-(3-carboxyethenyl)-3,5-cyclohexadiene-1,2-diol | cytosol | 1.14.12.19 | - | -
2,3-diaminopropionate amonnia lyase | 2,3-diaminopropionate + H2O => Pyruvate + 2 Ammonium | cytosol | 4.3.1.15 | - | -
Dihydroxyacetone phosphotransferase | Dihydroxyacetone + Phosphoenolpyruvate => Pyruvate + Dihydroxyacetone phosphate | cytosol | 2.7.1.121 | - | -
2,5-diketo-D-gluconate reductase (NADH) | 2,5-diketo-D-gluconate + H+ + NADH => 5-Dehydro-D-gluconate + NAD+ | cytosol | - | - | -
L-idonate 5-dehydrogenase | 5-Dehydro-D-gluconate + H+ + NADH <=> idon-L + NAD+ | cytosol | 1.1.1.264, 1.1.1.366 | - | -
2,3 dioxo-L-gulonate reductase | 2,3-Dioxo-L-gulonate + H+ + NADH => 3-Dehydro-L-gulonate + NAD+ | cytosol | 1.1.1.130 | - | -
L-fucose isomerase | fuc-L <=> fcl-L | cytosol | 5.3.1.3 | - | -
L-fuculokinase | ATP C10H12N5O13P3 + fcl-L => ADP C10H12N5O10P2 + H+ + L-Fuculose 1-phosphate | cytosol | 2.7.1.51 | - | -
Glycerol-3-phosphatase | Glycerol 3-phosphate + H2O => Phosphate + Glycerol | cytosol | 3.1.3.2, 3.1.3.21 | - | -
Glucosamine-6-phosphate deaminase | D-Glucosamine 6-phosphate + H2O => Ammonium + D-Fructose 6-phosphate | cytosol | 3.5.99.6 | - | -
Galactarate dehydratase | galct-D => H2O + 5-Dehydro-4-deoxy-D-glucarate | cytosol | 4.2.1.42 | - | -
5-dehydro-4-deoxyglucarate aldolase | 5-Dehydro-4-deoxy-D-glucarate => Pyruvate + 2-Hydroxy-3-oxopropanoate | cytosol | 4.1.2.20 | - | -
Hydroxypyruvate isomerase | Hydroxypyruvate <=> 2-Hydroxy-3-oxopropanoate | cytosol | 5.3.1.22 | - | -
Tartronate semialdehyde reductase | 2-Hydroxy-3-oxopropanoate + H+ + NADH <=> NAD+ + (R)-Glycerate | cytosol | 1.1.1, 1.1.1.60 | - | -
L-galactonate oxidoreductase | galctn-L + NAD+ => H+ + D-Tagaturonate + NADH | cytosol | 1.1.1. | - | -
Galactonate dehydratase | galctn-D => 2-Dehydro-3-deoxy-D-galactonate + H2O | cytosol | 4.2.1.140, 4.2.1.6 | - | -
2-dehydro-3-deoxygalactonokinase | 2-Dehydro-3-deoxy-D-galactonate + ATP C10H12N5O13P3 => ADP C10H12N5O10P2 + H+ + 2-Dehydro-3-deoxy-D-galactonate 6-phosphate | cytosol | 2.7.1.178, 2.7.1.58 | - | -
Aldose-1-epimerase | gal-bD => D-Galactose | periplasm | 5.1.3.3 | - | -
A-galactosidase (melibiose) | H2O + Melibiose C12H22O11 => D-Galactose + glc-D | cytosol | 3.2.1.22 | - | -
Galactokinase | ATP C10H12N5O13P3 + D-Galactose <=> ADP C10H12N5O10P2 + H+ + Alpha-D-Galactose 1-phosphate | cytosol | 2.7.1.6 | - | -
Gamma-glutamyl-gamma aminobutyric acid dehydrogenase | Gamma-glutamyl-gamma-butyraldehyde + H2O + NADP+ <=> 2 H+ + NADPH + Gamma-glutamyl-gamma aminobutyric acid | cytosol | 1.2.1.- | - | -
Galactitol-1-phosphate dehydrogenase | Galactitol 1-phosphate + NAD+ <=> H+ + tag6p-D + NADH | cytosol | 1.1.1.251, 1.1.1. | - | -
Glucuronate isomerase (D-glucuronate) | D-Glucuronate <=> D-Fructuronate | cytosol | 5.3.1.12 | - | -
2-hydroxy-6-ketonona-2,4-dienedioic acid hydrolase | H2O + 2-Hydroxy-6-oxonona-2,4-diene-1,9-dioate => Succinate + H+ + 2-Oxopent-4-enoate | cytosol | 3.7.1.14 | - | -
2-oxopent-4-enoate hydratase | H2O + 2-Oxopent-4-enoate => 4-Hydroxy-2-oxopentanoate | cytosol | 4.2.1.80 | - | -
4-hydroxy-2-oxopentanoate aldolase | 4-Hydroxy-2-oxopentanoate => Pyruvate + Acetaldehyde | cytosol | 4.1.2, 4.1.2.n4, 4.1.3.39 | - | -
Aldehyde dehydrogenase (acetaldehyde, NAD) | Acetaldehyde + H2O + NAD+ => Acetate + 2 H+ + NADH | cytosol | 1.2.1.3, 1.2.1.5 | - | -
Acetyl-CoA:hexanoate-CoA transferase | Acetyl-CoA + Hexanoate (n-C6:0) => Acetate + Hexanoyl-CoA (n-C6:0CoA) | cytosol | 2.8.3.8 | - | -
B-galactosidase | H2O + Lactose C12H22O11 => D-Galactose + glc-D | cytosol | 3.2.1.108, 3.2.1.23 | - | -
B-galactosidase | H2O + Lactose C12H22O11 => glc-D + D-Galactose | periplasm | 3.2.1.108, 3.2.1.23 | - | -
Lactaldehyde dehydrogenase | H2O + lald-L + NAD+ => 2 H+ + lac-L + NADH | cytosol | 1.2.1.22 | - | -
Lacaldehyde reductase (S-propane-1,2-diol forming) | H+ + lald-L + NADH <=> (S)-Propane-1,2-diol + NAD+ | cytosol | 1.1.1.77 | - | -
Lyxose isomerase | lyx-L => xylu-L | cytosol | 5.3.1.- | - | -
L-xylulokinase | ATP C10H12N5O13P3 + xylu-L => ADP C10H12N5O10P2 + H+ + xu5p-L | cytosol | 2.7.1.53 | - | -
2-O-alpha-mannosyl-6-phosphate-D-glycerate hydrolase | H2O + 2(alpha-D-Mannosyl-6-phosphate)-D-glycerate => D-Mannose 6-phosphate + (R)-Glycerate | cytosol | 3.2.1.170 | - | -
Mannose 6-phosphate phosphatase | H2O + D-Mannose 6-phosphate => Phosphate + D-Mannose | cytosol | - | - | -
Hexokinase (D-mannose:ATP) | ATP C10H12N5O13P3 + D-Mannose => ADP C10H12N5O10P2 + H+ + D-Mannose 6-phosphate | cytosol | 2.7.1.1, 2.7.1.7 | - | -
Phosphomannomutase | D-Mannose 1-phosphate <=> D-Mannose 6-phosphate | cytosol | 5.4.2.8 | - | -
2-methylcitrate dehydratase | 2-Methylcitrate => H2O + Cis-2-Methylaconitate | cytosol | 4.2.1.79 | - | -
Phosphoglycolate phosphatase | 2-Phosphoglycolate + H2O => Phosphate + Glycolate C2H3O3 | cytosol | 3.1.3.18 | - | -
Glycolate oxidase | Glycolate C2H3O3 + Ubiquinone-8 => Glyoxylate + Ubiquinol-8 | cytosol | - | - | -
Glycolate oxidase | 2-Demethylmenaquinone 8 + Glycolate C2H3O3 => 2-Demethylmenaquinol 8 + Glyoxylate | cytosol | - | - | -
Phytase (periplasm) | 6 H2O + Myo-Inositol hexakisphosphate => 6 Phosphate + Myo-Inositol | periplasm | - | - | -
Phosphopentomutase 2 (deoxyribose) | 2-Deoxy-D-ribose 1-phosphate <=> 2-Deoxy-D-ribose 5-phosphate | cytosol | 5.4.2.7 | - | -
Deoxyribose-phosphate aldolase | 2-Deoxy-D-ribose 5-phosphate => Acetaldehyde + Glyceraldehyde 3-phosphate | cytosol | 4.1.2.4 | - | -
Phenylpropanoate Dioxygenase | H+ + NADH + O2 + Phenylpropanoate => Cis-3-(3-carboxyethyl)-3,5-cyclohexadiene-1,2-diol + NAD+ | cytosol | 1.14.12.19 | - | -
2,3-dihydroxyphenylpropionate dehydrogenase | Cis-3-(3-carboxyethyl)-3,5-cyclohexadiene-1,2-diol + NAD+ => H+ + 3-(2,3-Dihydroxyphenyl)propanoate + NADH | cytosol | 1.3.1.87 | - | -
Ribose-1,5-bisphosphokinase | ATP C10H12N5O13P3 + D-Ribose 1,5-bisphosphate => ADP C10H12N5O10P2 + 5-Phospho-alpha-D-ribose 1-diphosphate | cytosol | 2.7.4.23 | - | -
Ribose 5-phosphate phosphatase | H2O + Alpha-D-Ribose 5-phosphate => rib-D + Phosphate | cytosol | - | - | -
Ribose 5-phosphate phosphatase | H2O + Alpha-D-Ribose 5-phosphate => Phosphate + rib-D | periplasm | - | - | -
L-rhamnose isomerase | L-Rhamnose <=> L-Rhamnulose | cytosol | 5.3.1.14 | - | -
Rhamnulokinase | ATP C10H12N5O13P3 + L-Rhamnulose => ADP C10H12N5O10P2 + H+ + L-Rhamnulose 1-phosphate | cytosol | 2.7.1.5 | - | -
L(+)-tartrate dehydratase | tartr-L => H2O + Oxaloacetate | cytosol | 4.2.1.32 | - | -
Taurine dioxygenase | 2-Oxoglutarate + O2 + Taurine C2H7NO3S => Sulfite + CO2 + Succinate + H+ + Aminoacetaldehyde | cytosol | 1.14.11.17 | - | -
UDP-N-acetyl-D-galactosamine pyrophosphohydrolase (periplasm) | H2O + UDP-N-acetyl-D-galactosamine => UMP C9H11N2O9P + N-Acetyl-D-galactosamine 1-phosphate + 2 H+ | periplasm | 3.6.1.45 | - | -
UDP-N-acetyl-D-glucosamine pyrophosphohydrolase (periplasm) | H2O + UDP-N-acetyl-D-glucosamine => UMP C9H11N2O9P + N-Acetyl-D-glucosamine 1-phosphate + 2 H+ | periplasm | 3.6.1.45 | - | -
N-acetyl-D-glucosamine 1-phosphatase (periplasm) | N-Acetyl-D-glucosamine 1-phosphate + H2O => Phosphate + N-Acetyl-D-glucosamine | periplasm | 3.1.3.10 | - | -
UDPgalactose pyrophosphohydrolase | H2O + UDPgalactose => UMP C9H11N2O9P + Alpha-D-Galactose 1-phosphate + 2 H+ | periplasm | 3.6.1.45 | - | -
D-galactose 1-phosphatase | Alpha-D-Galactose 1-phosphate + H2O => Phosphate + D-Galactose | periplasm | 3.1.3.94 | - | -
UDPglucose pyrophosphohydrolase | H2O + UDPglucose => UMP C9H11N2O9P + D-Glucose 1-phosphate + 2 H+ | periplasm | 3.6.1.45, 3.6.1.8, 3.6.1.9 | - | -
Uridine hydrolase | H2O + Uridine => rib-D + Uracil | cytosol | 3.2.2.3 | - | -
Xylose isomerase | xyl-D <=> xylu-D | cytosol | 5.3.1.5 | - | -

Subsystem: Alternate Carbon Metabolism